# De Novo Triacylglycerol Biosynthesis TG(18:0/20:2(11Z,14Z)/20:3(5Z,8Z,11Z)) (SMP0032973, PW033875)

Organism: Homo sapiens
Category: Metabolic

## Summary
A triglyceride (TG, triacylglycerol, TAG, or triacylglyceride) is an ester derived from glycerol and three fatty acids. Triglycerides are the main constituents of body fat in humans and other animals, as well as vegetable fat. They are also present in the blood to enable the bidirectional transference of adipose fat and blood glucose from the liver, and are a major component of human skin oils. (Wikipedia) De novo biosynthesis of triglycerides is also known as the phosphatidic acid pathway, and it is mainly associated with the liver and adipose tissue. All membrane-localized enzymes are coloured dark green in the image. First, dihydroxyacetone phosphate (or glycerone phosphate) from glycolysis is used by the cytosolic enzyme glycerol-3-phosphate dehydrogenase [NAD(+)] to synthesize sn-glycerol 3-phosphate. Second, the mitochondrial outer membrane enzyme glycerol-3-phosphate acyltransferase esterifies an acyl-group to the sn-1 position of sn-glycerol 3-phosphate to form 1-acyl-sn-glycerol 3-phosphate (lysophosphatidic acid or LPA). The next three steps are localized to the endoplasmic reticulum membrane. The enzyme 1-acyl-sn-glycerol-3-phosphate acyltransferase converts LPA into phosphatidic acid (1,2-diacyl-sn-glycerol 3-phosphate) by esterifying an acyl-group to the sn-2 position of the glycerol backbone. Next, magnesium-dependent phosphatidate phosphatase catalyzes the conversion of phosphatidic acid into diacylglycerol. Last, the enzyme diacylglycerol O-acyltransferase synthesizes triacylglycerol from diacylglycerol and a fatty acyl-CoA.

## Proteins
Glycerol-3-phosphate acyltransferase 1, mitochondrial (GPAM, Q9HCL2); Glycerol-3-phosphate dehydrogenase [NAD(+)], cytoplasmic (GPD1, P21695); 1-acyl-sn-glycerol-3-phosphate acyltransferase alpha (AGPAT1, Q99943); Diacylglycerol O-acyltransferase 1 (DGAT1, O75907); Phosphatidate phosphatase LPIN1 (LPIN1, Q14693)

## Metabolites
Coenzyme A; DG(18:0/20:2(11Z,14Z)/0:0); Dihydroxyacetone phosphate; Eicosadienoyl-CoA; Glycerol 3-phosphate; Hydrogen Ion; LPA(18:0/0:0); Meadoyl-CoA; NAD; NADH; PA(18:0/20:2(11Z,14Z)); Phosphate; Stearoyl-CoA; TG(18:0/20:2(11Z,14Z)/20:3(5Z,8Z,11Z)); Water

## Reactions
1. NADH + Dihydroxyacetone phosphate + Hydrogen Ion => NAD + Glycerol 3-phosphate; catalyst: Glycerol-3-phosphate dehydrogenase [NAD(+)], cytoplasmic (GPD1)
2. Stearoyl-CoA + Glycerol 3-phosphate => Coenzyme A + LPA(18:0/0:0); catalyst: Glycerol-3-phosphate acyltransferase 1, mitochondrial (GPAM)
3. LPA(18:0/0:0) + Eicosadienoyl-CoA => Coenzyme A + PA(18:0/20:2(11Z,14Z)); catalyst: 1-acyl-sn-glycerol-3-phosphate acyltransferase alpha (AGPAT1)
4. Water + PA(18:0/20:2(11Z,14Z)) => Phosphate + DG(18:0/20:2(11Z,14Z)/0:0); catalyst: Phosphatidate phosphatase LPIN1 (LPIN1)
5. Meadoyl-CoA + DG(18:0/20:2(11Z,14Z)/0:0) => Coenzyme A + TG(18:0/20:2(11Z,14Z)/20:3(5Z,8Z,11Z)); catalyst: Diacylglycerol O-acyltransferase 1 (DGAT1)

## Linked pathways
Glycolysis via Dihydroxyacetone phosphate

## References
PMID 18238778, PMID 21873652, PMID 16214399, PMID 8944226, PMID 24549054, PMID 7772607, PMID 14702039, PMID 17974005